One subsystem of The Consensus Genome-Scale Metabolic Model of Yeast (hongzhonglu/digital_cell_course), a genome-scale metabolic model of Saccharomyces cerevisiae S288C: 357 reactions and 28 genes (part 2 of 3).

- diglyceride (1-18:0, 2-18:1) + phosphatidylethanolamine (1-16:0, 2-16:1) ⇌ triglyceride (1-18:0, 2-18:1, 3-16:1) + 1-acylglycerophosphoethanolamine (16:0) in the endoplasmic reticulum membrane. PE (1-16:0, 2-16:1) diacylglycerol (1-18:0, 2-18:1) acyltransferase, ER membrane (EC 2.3.1.158), encoded by LRO1. PMID 22345606.
- diglyceride (1-18:0, 2-18:1) + phosphatidylethanolamine (1-16:1, 2-16:1) ⇌ triglyceride (1-18:0, 2-18:1, 3-16:1) + 1-acylglycerophosphoethanolamine (16:1) in the endoplasmic reticulum membrane. PE (1-16:1, 2-16:1) diacylglycerol (1-18:0, 2-18:1) acyltransferase, ER membrane (EC 2.3.1.158), encoded by LRO1. PMID 22345606.
- diglyceride (1-18:0, 2-18:1) + phosphatidylethanolamine (1-18:0, 2-16:1) ⇌ triglyceride (1-18:0, 2-18:1, 3-16:1) + 1-acylglycerophosphoethanolamine (18:0) in the endoplasmic reticulum membrane. PE (1-18:0, 2-16:1) diacylglycerol (1-18:0, 2-18:1) acyltransferase, ER membrane (EC 2.3.1.158), encoded by LRO1. PMID 22345606.
- diglyceride (1-18:0, 2-18:1) + phosphatidylethanolamine (1-18:1, 2-16:1) ⇌ triglyceride (1-18:0, 2-18:1, 3-16:1) + 1-acylglycerophosphoethanolamine (18:1) in the endoplasmic reticulum membrane. PE (1-18:1, 2-16:1) diacylglycerol (1-18:0, 2-18:1) acyltransferase, ER membrane (EC 2.3.1.158), encoded by LRO1. PMID 22345606.
- diglyceride (1-18:0, 2-18:1) + phosphatidylcholine (1-16:0, 2-16:1) ⇌ triglyceride (1-18:0, 2-18:1, 3-16:1) + 1-acylglycerophosphocholine (16:0) in the endoplasmic reticulum membrane. PC (1-16:0, 2-16:1) diacylglycerol (1-18:0, 2-18:1) acyltransferase, ER membrane (EC 2.3.1.158), encoded by LRO1. PMID 22345606.
- diglyceride (1-18:0, 2-18:1) + phosphatidylcholine (1-16:1, 2-16:1) ⇌ triglyceride (1-18:0, 2-18:1, 3-16:1) + 1-acylglycerophosphocholine (16:1) in the endoplasmic reticulum membrane. PC (1-16:1, 2-16:1) diacylglycerol (1-18:0, 2-18:1) acyltransferase, ER membrane (EC 2.3.1.158), encoded by LRO1. PMID 22345606.
- diglyceride (1-18:0, 2-18:1) + phosphatidylcholine (1-18:1, 2-16:1) ⇌ triglyceride (1-18:0, 2-18:1, 3-16:1) + 1-acylglycerophosphocholine (18:1) in the endoplasmic reticulum membrane. PC (1-18:1, 2-16:1) diacylglycerol (1-18:0, 2-18:1) acyltransferase, ER membrane (EC 2.3.1.158), encoded by LRO1. PMID 22345606.
- diglyceride (1-18:0, 2-18:1) + phosphatidylcholine (1-18:1, 2-18:1) ⇌ triglyceride (1-18:0, 2-18:1, 3-18:1) + 1-acylglycerophosphocholine (18:1) in the endoplasmic reticulum membrane. PC (1-18:1, 2-18:1) diacylglycerol (1-18:0, 2-18:1) acyltransferase, ER membrane (EC 2.3.1.158), encoded by LRO1. PMID 22345606.
- diglyceride (1-18:0, 2-18:1) + phosphatidylethanolamine (1-16:0, 2-18:1) ⇌ triglyceride (1-18:0, 2-18:1, 3-18:1) + 1-acylglycerophosphoethanolamine (16:0) in the endoplasmic reticulum membrane. PE (1-16:0, 2-18:1) diacylglycerol (1-18:0, 2-18:1) acyltransferase, ER membrane (EC 2.3.1.158), encoded by LRO1. PMID 22345606.
- diglyceride (1-18:0, 2-18:1) + phosphatidylethanolamine (1-16:1, 2-18:1) ⇌ triglyceride (1-18:0, 2-18:1, 3-18:1) + 1-acylglycerophosphoethanolamine (16:1) in the endoplasmic reticulum membrane. PE (1-16:1, 2-18:1) diacylglycerol (1-18:0, 2-18:1) acyltransferase, ER membrane (EC 2.3.1.158), encoded by LRO1. PMID 22345606.
- diglyceride (1-18:0, 2-18:1) + phosphatidylethanolamine (1-18:0, 2-18:1) ⇌ triglyceride (1-18:0, 2-18:1, 3-18:1) + 1-acylglycerophosphoethanolamine (18:0) in the endoplasmic reticulum membrane. PE (1-18:0, 2-18:1) diacylglycerol (1-18:0, 2-18:1) acyltransferase, ER membrane (EC 2.3.1.158), encoded by LRO1. PMID 22345606.
- diglyceride (1-18:0, 2-18:1) + phosphatidylethanolamine (1-18:1, 2-18:1) ⇌ triglyceride (1-18:0, 2-18:1, 3-18:1) + 1-acylglycerophosphoethanolamine (18:1) in the endoplasmic reticulum membrane. PE (1-18:1, 2-18:1) diacylglycerol (1-18:0, 2-18:1) acyltransferase, ER membrane (EC 2.3.1.158), encoded by LRO1. PMID 22345606.
- diglyceride (1-18:0, 2-18:1) + phosphatidylcholine (1-16:0, 2-18:1) ⇌ triglyceride (1-18:0, 2-18:1, 3-18:1) + 1-acylglycerophosphocholine (16:0) in the endoplasmic reticulum membrane. PC (1-16:0, 2-18:1) diacylglycerol (1-18:0, 2-18:1) acyltransferase, ER membrane (EC 2.3.1.158), encoded by LRO1. PMID 22345606.
- diglyceride (1-18:0, 2-18:1) + phosphatidylcholine (1-16:1, 2-18:1) ⇌ triglyceride (1-18:0, 2-18:1, 3-18:1) + 1-acylglycerophosphocholine (16:1) in the endoplasmic reticulum membrane. PC (1-16:1, 2-18:1) diacylglycerol (1-18:0, 2-18:1) acyltransferase, ER membrane (EC 2.3.1.158), encoded by LRO1. PMID 22345606.
- diglyceride (1-18:0, 2-18:1) + phosphatidylcholine (1-18:0, 2-18:1) ⇌ triglyceride (1-18:0, 2-18:1, 3-18:1) + 1-acylglycerophosphocholine (18:0) in the endoplasmic reticulum membrane. PC (1-18:0, 2-18:1) diacylglycerol (1-18:0, 2-18:1) acyltransferase, ER membrane (EC 2.3.1.158), encoded by LRO1. PMID 22345606.
- diglyceride (1-18:1, 2-18:1) + phosphatidylcholine (1-18:0, 2-16:1) ⇌ triglyceride (1-18:1, 2-18:1, 3-16:1) + 1-acylglycerophosphocholine (18:0) in the endoplasmic reticulum membrane. PC (1-18:0, 2-16:1) diacylglycerol (1-18:1, 2-18:1) acyltransferase, ER membrane (EC 2.3.1.158), encoded by LRO1. PMID 22345606.
- diglyceride (1-18:1, 2-18:1) + phosphatidylethanolamine (1-16:0, 2-16:1) ⇌ triglyceride (1-18:1, 2-18:1, 3-16:1) + 1-acylglycerophosphoethanolamine (16:0) in the endoplasmic reticulum membrane. PE (1-16:0, 2-16:1) diacylglycerol (1-18:1, 2-18:1) acyltransferase, ER membrane (EC 2.3.1.158), encoded by LRO1. PMID 22345606.
- diglyceride (1-18:1, 2-18:1) + phosphatidylethanolamine (1-16:1, 2-16:1) ⇌ triglyceride (1-18:1, 2-18:1, 3-16:1) + 1-acylglycerophosphoethanolamine (16:1) in the endoplasmic reticulum membrane. PE (1-16:1, 2-16:1) diacylglycerol (1-18:1, 2-18:1) acyltransferase, ER membrane (EC 2.3.1.158), encoded by LRO1. PMID 22345606.
- diglyceride (1-18:1, 2-18:1) + phosphatidylethanolamine (1-18:0, 2-16:1) ⇌ triglyceride (1-18:1, 2-18:1, 3-16:1) + 1-acylglycerophosphoethanolamine (18:0) in the endoplasmic reticulum membrane. PE (1-18:0, 2-16:1) diacylglycerol (1-18:1, 2-18:1) acyltransferase, ER membrane (EC 2.3.1.158), encoded by LRO1. PMID 22345606.
- diglyceride (1-18:1, 2-18:1) + phosphatidylethanolamine (1-18:1, 2-16:1) ⇌ triglyceride (1-18:1, 2-18:1, 3-16:1) + 1-acylglycerophosphoethanolamine (18:1) in the endoplasmic reticulum membrane. PE (1-18:1, 2-16:1) diacylglycerol (1-18:1, 2-18:1) acyltransferase, ER membrane (EC 2.3.1.158), encoded by LRO1. PMID 22345606.
- diglyceride (1-18:1, 2-18:1) + phosphatidylcholine (1-16:0, 2-16:1) ⇌ triglyceride (1-18:1, 2-18:1, 3-16:1) + 1-acylglycerophosphocholine (16:0) in the endoplasmic reticulum membrane. PC (1-16:0, 2-16:1) diacylglycerol (1-18:1, 2-18:1) acyltransferase, ER membrane (EC 2.3.1.158), encoded by LRO1. PMID 22345606.
- diglyceride (1-18:1, 2-18:1) + phosphatidylcholine (1-16:1, 2-16:1) ⇌ triglyceride (1-18:1, 2-18:1, 3-16:1) + 1-acylglycerophosphocholine (16:1) in the endoplasmic reticulum membrane. PC (1-16:1, 2-16:1) diacylglycerol (1-18:1, 2-18:1) acyltransferase, ER membrane (EC 2.3.1.158), encoded by LRO1. PMID 22345606.
- diglyceride (1-18:1, 2-18:1) + phosphatidylcholine (1-18:1, 2-16:1) ⇌ triglyceride (1-18:1, 2-18:1, 3-16:1) + 1-acylglycerophosphocholine (18:1) in the endoplasmic reticulum membrane. PC (1-18:1, 2-16:1) diacylglycerol (1-18:1, 2-18:1) acyltransferase, ER membrane (EC 2.3.1.158), encoded by LRO1. PMID 22345606.
- diglyceride (1-18:1, 2-18:1) + phosphatidylcholine (1-18:1, 2-18:1) ⇌ triglyceride (1-18:1, 2-18:1, 3-18:1) + 1-acylglycerophosphocholine (18:1) in the endoplasmic reticulum membrane. PC (1-18:1, 2-18:1) diacylglycerol (1-18:1, 2-18:1) acyltransferase, ER membrane (EC 2.3.1.158), encoded by LRO1. PMID 22345606.
- diglyceride (1-18:1, 2-18:1) + phosphatidylethanolamine (1-16:0, 2-18:1) ⇌ triglyceride (1-18:1, 2-18:1, 3-18:1) + 1-acylglycerophosphoethanolamine (16:0) in the endoplasmic reticulum membrane. PE (1-16:0, 2-18:1) diacylglycerol (1-18:1, 2-18:1) acyltransferase, ER membrane (EC 2.3.1.158), encoded by LRO1. PMID 22345606.
- diglyceride (1-18:1, 2-18:1) + phosphatidylethanolamine (1-16:1, 2-18:1) ⇌ triglyceride (1-18:1, 2-18:1, 3-18:1) + 1-acylglycerophosphoethanolamine (16:1) in the endoplasmic reticulum membrane. PE (1-16:1, 2-18:1) diacylglycerol (1-18:1, 2-18:1) acyltransferase, ER membrane (EC 2.3.1.158), encoded by LRO1. PMID 22345606.
- diglyceride (1-18:1, 2-18:1) + phosphatidylethanolamine (1-18:0, 2-18:1) ⇌ triglyceride (1-18:1, 2-18:1, 3-18:1) + 1-acylglycerophosphoethanolamine (18:0) in the endoplasmic reticulum membrane. PE (1-18:0, 2-18:1) diacylglycerol (1-18:1, 2-18:1) acyltransferase, ER membrane (EC 2.3.1.158), encoded by LRO1. PMID 22345606.
- diglyceride (1-18:1, 2-18:1) + phosphatidylethanolamine (1-18:1, 2-18:1) ⇌ triglyceride (1-18:1, 2-18:1, 3-18:1) + 1-acylglycerophosphoethanolamine (18:1) in the endoplasmic reticulum membrane. PE (1-18:1, 2-18:1) diacylglycerol (1-18:1, 2-18:1) acyltransferase, ER membrane (EC 2.3.1.158), encoded by LRO1. PMID 22345606.
- diglyceride (1-18:1, 2-18:1) + phosphatidylcholine (1-16:0, 2-18:1) ⇌ triglyceride (1-18:1, 2-18:1, 3-18:1) + 1-acylglycerophosphocholine (16:0) in the endoplasmic reticulum membrane. PC (1-16:0, 2-18:1) diacylglycerol (1-18:1, 2-18:1) acyltransferase, ER membrane (EC 2.3.1.158), encoded by LRO1. PMID 22345606.
- diglyceride (1-18:1, 2-18:1) + phosphatidylcholine (1-16:1, 2-18:1) ⇌ triglyceride (1-18:1, 2-18:1, 3-18:1) + 1-acylglycerophosphocholine (16:1) in the endoplasmic reticulum membrane. PC (1-16:1, 2-18:1) diacylglycerol (1-18:1, 2-18:1) acyltransferase, ER membrane (EC 2.3.1.158), encoded by LRO1. PMID 22345606.
- diglyceride (1-18:1, 2-18:1) + phosphatidylcholine (1-18:0, 2-18:1) ⇌ triglyceride (1-18:1, 2-18:1, 3-18:1) + 1-acylglycerophosphocholine (18:0) in the endoplasmic reticulum membrane. PC (1-18:0, 2-18:1) diacylglycerol (1-18:1, 2-18:1) acyltransferase, ER membrane (EC 2.3.1.158), encoded by LRO1. PMID 22345606.
- stearoyl-CoA + diglyceride (1-16:0, 2-16:1) → coenzyme A + triglyceride (1-16:0, 2-16:1, 3-18:0) in the endoplasmic reticulum membrane. diacylglycerol acyltransferase (1-16:0, 2-16:1, 3-18:0), ER membrane (EC 2.3.1.20, 2.3.1.22, 2.3.1.26), encoded by ARE1 or ARE2 or DGA1. PMID 22345606.
- oleoyl-CoA + diglyceride (1-16:0, 2-16:1) → coenzyme A + triglyceride (1-16:0, 2-16:1, 3-18:1) in the endoplasmic reticulum membrane. diacylglycerol acyltransferase (1-16:0, 2-16:1, 3-18:1), ER membrane (EC 2.3.1.20, 2.3.1.22, 2.3.1.26), encoded by ARE1 or ARE2 or DGA1. PMID 22345606.
- oleoyl-CoA + 1-acyl-sn-glycerol 3-phosphate (16:0) → coenzyme A + phosphatidate (1-16:0, 2-18:1) in the endoplasmic reticulum membrane. 1-acyl-sn-glycerol-3-phosphate acyltransferase (1-16:0, 2-18:1), ER membrane (EC 2.3.1.23, 2.3.1.51), encoded by SLC1 or ALE1. PMID 22345606.
- H2O + phosphatidate (1-16:0, 2-18:1) → 2 H+ + phosphate + diglyceride (1-16:0, 2-18:1) in the endoplasmic reticulum membrane. PA phosphatase (1-16:0, 2-18:1), ER membrane (EC 3.1.3.4), encoded by PAH1. PMID 22345606. model.S(1281,1037) curated (PR #222)
- palmitoyl-CoA + diglyceride (1-16:0, 2-18:1) → coenzyme A + triglyceride (1-16:0, 2-18:1, 3-16:0) in the endoplasmic reticulum membrane. diacylglycerol acyltransferase (1-16:0, 2-18:1, 3-16:0), ER membrane (EC 2.3.1.20, 2.3.1.22, 2.3.1.26), encoded by ARE1 or ARE2 or DGA1. PMID 22345606.
- palmitoleoyl-CoA(4-) + diglyceride (1-16:0, 2-18:1) → coenzyme A + triglyceride (1-16:0, 2-18:1, 3-16:1) in the endoplasmic reticulum membrane. diacylglycerol acyltransferase (1-16:0, 2-18:1, 3-16:1), ER membrane (EC 2.3.1.20, 2.3.1.22, 2.3.1.26), encoded by ARE1 or ARE2 or DGA1. PMID 22345606.
- stearoyl-CoA + diglyceride (1-16:0, 2-18:1) → coenzyme A + triglyceride (1-16:0, 2-18:1, 3-18:0) in the endoplasmic reticulum membrane. diacylglycerol acyltransferase (1-16:0, 2-18:1, 3-18:0), ER membrane (EC 2.3.1.20, 2.3.1.22, 2.3.1.26), encoded by ARE1 or ARE2 or DGA1. PMID 22345606.
- oleoyl-CoA + diglyceride (1-16:0, 2-18:1) → coenzyme A + triglyceride (1-16:0, 2-18:1, 3-18:1) in the endoplasmic reticulum membrane. diacylglycerol acyltransferase (1-16:0, 2-18:1, 3-18:1), ER membrane (EC 2.3.1.20, 2.3.1.22, 2.3.1.26), encoded by ARE1 or ARE2 or DGA1. PMID 22345606.
- 2 H+ + palmitoleoyl-CoA(4-) + glycerol 3-phosphate → coenzyme A + 1-acyl-sn-glycerol 3-phosphate (16:1) in the endoplasmic reticulum membrane. glycerol-3-phosphate acyltransferase (16:1), ER membrane (EC 2.3.1.15, 2.3.1.42), encoded by SCT1 or GPT2. PMID 22345606. model.S(1281,1001) curated (PR #222)
- palmitoleoyl-CoA(4-) + 1-acyl-sn-glycerol 3-phosphate (16:1) → coenzyme A + phosphatidate (1-16:1, 2-16:1) in the endoplasmic reticulum membrane. 1-acyl-sn-glycerol-3-phosphate acyltransferase (1-16:1, 2-16:1), ER membrane (EC 2.3.1.23, 2.3.1.51), encoded by ALE1. PMID 22345606.
- H2O + phosphatidate (1-16:1, 2-16:1) → 2 H+ + phosphate + diglyceride (1-16:1, 2-16:1) in the endoplasmic reticulum membrane. PA phosphatase (1-16:1, 2-16:1), ER membrane (EC 3.1.3.4), encoded by PAH1. PMID 22345606. model.S(1281,1038) curated (PR #222)
- palmitoyl-CoA + diglyceride (1-16:1, 2-16:1) → coenzyme A + triglyceride (1-16:1, 2-16:1, 3-16:0) in the endoplasmic reticulum membrane. diacylglycerol acyltransferase (1-16:1, 2-16:1, 3-16:0), ER membrane (EC 2.3.1.20, 2.3.1.22, 2.3.1.26), encoded by ARE1 or ARE2 or DGA1. PMID 22345606.
- palmitoleoyl-CoA(4-) + diglyceride (1-16:1, 2-16:1) → coenzyme A + triglyceride (1-16:1, 2-16:1, 3-16:1) in the endoplasmic reticulum membrane. diacylglycerol acyltransferase (1-16:1, 2-16:1, 3-16:1), ER membrane (EC 2.3.1.20, 2.3.1.22, 2.3.1.26), encoded by ARE1 or ARE2 or DGA1. PMID 22345606.
- stearoyl-CoA + diglyceride (1-16:1, 2-16:1) → coenzyme A + triglyceride (1-16:1, 2-16:1, 3-18:0) in the endoplasmic reticulum membrane. diacylglycerol acyltransferase (1-16:1, 2-16:1, 3-18:0), ER membrane (EC 2.3.1.20, 2.3.1.22, 2.3.1.26), encoded by ARE1 or ARE2 or DGA1. PMID 22345606.
- oleoyl-CoA + diglyceride (1-16:1, 2-16:1) → coenzyme A + triglyceride (1-16:1, 2-16:1, 3-18:1) in the endoplasmic reticulum membrane. diacylglycerol acyltransferase (1-16:1, 2-16:1, 3-18:1), ER membrane (EC 2.3.1.20, 2.3.1.22, 2.3.1.26), encoded by ARE1 or ARE2 or DGA1. PMID 22345606.
- oleoyl-CoA + 1-acyl-sn-glycerol 3-phosphate (16:1) → coenzyme A + phosphatidate (1-16:1, 2-18:1) in the endoplasmic reticulum membrane. 1-acyl-sn-glycerol-3-phosphate acyltransferase (1-16:1, 2-18:1), ER membrane (EC 2.3.1.23, 2.3.1.51), encoded by SLC1 or ALE1. PMID 22345606.
- H2O + phosphatidate (1-16:1, 2-18:1) → 2 H+ + phosphate + diglyceride (1-16:1, 2-18:1) in the endoplasmic reticulum membrane. PA phosphatase (1-16:1, 2-18:1), ER membrane (EC 3.1.3.4), encoded by PAH1. PMID 22345606. model.S(1281,1039) curated (PR #222)
- palmitoyl-CoA + diglyceride (1-16:1, 2-18:1) → coenzyme A + triglyceride (1-16:1, 2-18:1, 3-16:0) in the endoplasmic reticulum membrane. diacylglycerol acyltransferase (1-16:1, 2-18:1, 3-16:0), ER membrane (EC 2.3.1.20, 2.3.1.22, 2.3.1.26), encoded by ARE1 or ARE2 or DGA1. PMID 22345606.
- palmitoleoyl-CoA(4-) + diglyceride (1-16:1, 2-18:1) → coenzyme A + triglyceride (1-16:1, 2-18:1, 3-16:1) in the endoplasmic reticulum membrane. diacylglycerol acyltransferase (1-16:1, 2-18:1, 3-16:1), ER membrane (EC 2.3.1.20, 2.3.1.22, 2.3.1.26), encoded by ARE1 or ARE2 or DGA1. PMID 22345606.
- stearoyl-CoA + diglyceride (1-16:1, 2-18:1) → coenzyme A + triglyceride (1-16:1, 2-18:1, 3-18:0) in the endoplasmic reticulum membrane. diacylglycerol acyltransferase (1-16:1, 2-18:1, 3-18:0), ER membrane (EC 2.3.1.20, 2.3.1.22, 2.3.1.26), encoded by ARE1 or ARE2 or DGA1. PMID 22345606.
- oleoyl-CoA + diglyceride (1-16:1, 2-18:1) → coenzyme A + triglyceride (1-16:1, 2-18:1, 3-18:1) in the endoplasmic reticulum membrane. diacylglycerol acyltransferase (1-16:1, 2-18:1, 3-18:1), ER membrane (EC 2.3.1.20, 2.3.1.22, 2.3.1.26), encoded by ARE1 or ARE2 or DGA1. PMID 22345606.
- 2 H+ + stearoyl-CoA + glycerol 3-phosphate → coenzyme A + 1-acyl-sn-glycerol 3-phosphate (18:0) in the endoplasmic reticulum membrane. glycerol-3-phosphate acyltransferase (18:0), ER membrane (EC 2.3.1.15, 2.3.1.42), encoded by GPT2. PMID 22345606. model.S(1281,1002) curated (PR #222)
- palmitoleoyl-CoA(4-) + 1-acyl-sn-glycerol 3-phosphate (18:0) → coenzyme A + phosphatidate (1-18:0, 2-16:1) in the endoplasmic reticulum membrane. 1-acyl-sn-glycerol-3-phosphate acyltransferase (1-18:0, 2-16:1), ER membrane (EC 2.3.1.23, 2.3.1.51), encoded by ALE1. PMID 22345606.
- H2O + phosphatidate (1-18:0, 2-16:1) → 2 H+ + phosphate + diglyceride (1-18:0, 2-16:1) in the endoplasmic reticulum membrane. PA phosphatase (1-18:0, 2-16:1), ER membrane (EC 3.1.3.4), encoded by PAH1. PMID 22345606. model.S(1281,1040) curated (PR #222)
- palmitoyl-CoA + diglyceride (1-18:0, 2-16:1) → coenzyme A + triglyceride (1-18:0, 2-16:1, 3-16:0) in the endoplasmic reticulum membrane. diacylglycerol acyltransferase (1-18:0, 2-16:1, 3-16:0), ER membrane (EC 2.3.1.20, 2.3.1.22, 2.3.1.26), encoded by ARE1 or ARE2 or DGA1. PMID 22345606.
- palmitoleoyl-CoA(4-) + diglyceride (1-18:0, 2-16:1) → coenzyme A + triglyceride (1-18:0, 2-16:1, 3-16:1) in the endoplasmic reticulum membrane. diacylglycerol acyltransferase (1-18:0, 2-16:1, 3-16:1), ER membrane (EC 2.3.1.20, 2.3.1.22, 2.3.1.26), encoded by ARE1 or ARE2 or DGA1. PMID 22345606.
- stearoyl-CoA + diglyceride (1-18:0, 2-16:1) → coenzyme A + triglyceride (1-18:0, 2-16:1, 3-18:0) in the endoplasmic reticulum membrane. diacylglycerol acyltransferase (1-18:0, 2-16:1, 3-18:0), ER membrane (EC 2.3.1.20, 2.3.1.22, 2.3.1.26), encoded by ARE1 or ARE2 or DGA1. PMID 22345606.
- oleoyl-CoA + diglyceride (1-18:0, 2-16:1) → coenzyme A + triglyceride (1-18:0, 2-16:1, 3-18:1) in the endoplasmic reticulum membrane. diacylglycerol acyltransferase (1-18:0, 2-16:1, 3-18:1), ER membrane (EC 2.3.1.20, 2.3.1.22, 2.3.1.26), encoded by ARE1 or ARE2 or DGA1. PMID 22345606.
- oleoyl-CoA + 1-acyl-sn-glycerol 3-phosphate (18:0) → coenzyme A + phosphatidate (1-18:0, 2-18:1) in the endoplasmic reticulum membrane. 1-acyl-sn-glycerol-3-phosphate acyltransferase (1-18:0, 2-18:1), ER membrane (EC 2.3.1.23, 2.3.1.51), encoded by SLC1 or ALE1. PMID 22345606.
- H2O + phosphatidate (1-18:0, 2-18:1) → 2 H+ + phosphate + diglyceride (1-18:0, 2-18:1) in the endoplasmic reticulum membrane. PA phosphatase (1-18:0, 2-18:1), ER membrane (EC 3.1.3.4), encoded by PAH1. PMID 22345606. model.S(1281,1041) curated (PR #222)
- palmitoyl-CoA + diglyceride (1-18:0, 2-18:1) → coenzyme A + triglyceride (1-18:0, 2-18:1, 3-16:0) in the endoplasmic reticulum membrane. diacylglycerol acyltransferase (1-18:0, 2-18:1, 3-16:0), ER membrane (EC 2.3.1.20, 2.3.1.22, 2.3.1.26), encoded by ARE1 or ARE2 or DGA1. PMID 22345606.
- palmitoleoyl-CoA(4-) + diglyceride (1-18:0, 2-18:1) → coenzyme A + triglyceride (1-18:0, 2-18:1, 3-16:1) in the endoplasmic reticulum membrane. diacylglycerol acyltransferase (1-18:0, 2-18:1, 3-16:1), ER membrane (EC 2.3.1.20, 2.3.1.22, 2.3.1.26), encoded by ARE1 or ARE2 or DGA1. PMID 22345606.
- stearoyl-CoA + diglyceride (1-18:0, 2-18:1) → coenzyme A + triglyceride (1-18:0, 2-18:1, 3-18:0) in the endoplasmic reticulum membrane. diacylglycerol acyltransferase (1-18:0, 2-18:1, 3-18:0), ER membrane (EC 2.3.1.20, 2.3.1.22, 2.3.1.26), encoded by ARE1 or ARE2 or DGA1. PMID 22345606.
- oleoyl-CoA + diglyceride (1-18:0, 2-18:1) → coenzyme A + triglyceride (1-18:0, 2-18:1, 3-18:1) in the endoplasmic reticulum membrane. diacylglycerol acyltransferase (1-18:0, 2-18:1, 3-18:1), ER membrane (EC 2.3.1.20, 2.3.1.22, 2.3.1.26), encoded by ARE1 or ARE2 or DGA1. PMID 22345606.
- 2 H+ + oleoyl-CoA + glycerol 3-phosphate → coenzyme A + 1-acyl-sn-glycerol 3-phosphate (18:1) in the endoplasmic reticulum membrane. glycerol-3-phosphate acyltransferase (18:1), ER membrane (EC 2.3.1.15, 2.3.1.42), encoded by GPT2. PMID 22345606. model.S(1281,1003) curated (PR #222)
- palmitoleoyl-CoA(4-) + 1-acyl-sn-glycerol 3-phosphate (18:1) → coenzyme A + phosphatidate (1-18:1, 2-16:1) in the endoplasmic reticulum membrane. 1-acyl-sn-glycerol-3-phosphate acyltransferase (1-18:1, 2-16:1), ER membrane (EC 2.3.1.23, 2.3.1.51), encoded by ALE1. PMID 22345606.
- H2O + phosphatidate (1-18:1, 2-16:1) → 2 H+ + phosphate + diglyceride (1-18:1, 2-16:1) in the endoplasmic reticulum membrane. PA phosphatase (1-18:1, 2-16:1), ER membrane (EC 3.1.3.4), encoded by PAH1. PMID 22345606. model.S(1281,1042) curated (PR #222)
- palmitoyl-CoA + diglyceride (1-18:1, 2-16:1) → coenzyme A + triglyceride (1-18:1, 2-16:1, 3-16:0) in the endoplasmic reticulum membrane. diacylglycerol acyltransferase (1-18:1, 2-16:1, 3-16:0), ER membrane (EC 2.3.1.20, 2.3.1.22, 2.3.1.26), encoded by ARE1 or ARE2 or DGA1. PMID 22345606.
- palmitoleoyl-CoA(4-) + diglyceride (1-18:1, 2-16:1) → coenzyme A + triglyceride (1-18:1, 2-16:1, 3-16:1) in the endoplasmic reticulum membrane. diacylglycerol acyltransferase (1-18:1, 2-16:1, 3-16:1), ER membrane (EC 2.3.1.20, 2.3.1.22, 2.3.1.26), encoded by ARE1 or ARE2 or DGA1. PMID 22345606.
- stearoyl-CoA + diglyceride (1-18:1, 2-16:1) → coenzyme A + triglyceride (1-18:1, 2-16:1, 3-18:0) in the endoplasmic reticulum membrane. diacylglycerol acyltransferase (1-18:1, 2-16:1, 3-18:0), ER membrane (EC 2.3.1.20, 2.3.1.22, 2.3.1.26), encoded by ARE1 or ARE2 or DGA1. PMID 22345606.
- oleoyl-CoA + diglyceride (1-18:1, 2-16:1) → coenzyme A + triglyceride (1-18:1, 2-16:1, 3-18:1) in the endoplasmic reticulum membrane. diacylglycerol acyltransferase (1-18:1, 2-16:1, 3-18:1), ER membrane (EC 2.3.1.20, 2.3.1.22, 2.3.1.26), encoded by ARE1 or ARE2 or DGA1. PMID 22345606.
- oleoyl-CoA + 1-acyl-sn-glycerol 3-phosphate (18:1) → coenzyme A + phosphatidate (1-18:1, 2-18:1) in the endoplasmic reticulum membrane. 1-acyl-sn-glycerol-3-phosphate acyltransferase (1-18:1, 2-18:1), ER membrane (EC 2.3.1.23, 2.3.1.51), encoded by SLC1 or ALE1. PMID 22345606.
- H2O + phosphatidate (1-18:1, 2-18:1) → 2 H+ + phosphate + diglyceride (1-18:1, 2-18:1) in the endoplasmic reticulum membrane. PA phosphatase (1-18:1, 2-18:1), ER membrane (EC 3.1.3.4), encoded by PAH1. PMID 22345606. model.S(1281,1043) curated (PR #222)
- palmitoyl-CoA + diglyceride (1-18:1, 2-18:1) → coenzyme A + triglyceride (1-18:1, 2-18:1, 3-16:0) in the endoplasmic reticulum membrane. diacylglycerol acyltransferase (1-18:1, 2-18:1, 3-16:0), ER membrane (EC 2.3.1.20, 2.3.1.22, 2.3.1.26), encoded by ARE1 or ARE2 or DGA1. PMID 22345606.
- palmitoleoyl-CoA(4-) + diglyceride (1-18:1, 2-18:1) → coenzyme A + triglyceride (1-18:1, 2-18:1, 3-16:1) in the endoplasmic reticulum membrane. diacylglycerol acyltransferase (1-18:1, 2-18:1, 3-16:1), ER membrane (EC 2.3.1.20, 2.3.1.22, 2.3.1.26), encoded by ARE1 or ARE2 or DGA1. PMID 22345606.
- stearoyl-CoA + diglyceride (1-18:1, 2-18:1) → coenzyme A + triglyceride (1-18:1, 2-18:1, 3-18:0) in the endoplasmic reticulum membrane. diacylglycerol acyltransferase (1-18:1, 2-18:1, 3-18:0), ER membrane (EC 2.3.1.20, 2.3.1.22, 2.3.1.26), encoded by ARE1 or ARE2 or DGA1. PMID 22345606.
- oleoyl-CoA + diglyceride (1-18:1, 2-18:1) → coenzyme A + triglyceride (1-18:1, 2-18:1, 3-18:1) in the endoplasmic reticulum membrane. diacylglycerol acyltransferase (1-18:1, 2-18:1, 3-18:1), ER membrane (EC 2.3.1.20, 2.3.1.22, 2.3.1.26), encoded by ARE1 or ARE2 or DGA1. PMID 22345606.
- 2 H+ + palmitoyl-CoA + dihydroxyacetone phosphate → coenzyme A + acylglycerone phosphate (16:0) in the endoplasmic reticulum membrane. dihydroxyacetone phosphate acyltransferase (16:0), ER membrane (EC 2.3.1.15, 2.3.1.42), encoded by SCT1 or GPT2. PMID 22345606. model.S(1281,1004) curated (PR #222)
- 2 H+ + palmitoleoyl-CoA(4-) + dihydroxyacetone phosphate → coenzyme A + acylglycerone phosphate (16:1) in the endoplasmic reticulum membrane. dihydroxyacetone phosphate acyltransferase (16:1), ER membrane (EC 2.3.1.15, 2.3.1.42), encoded by SCT1 or GPT2. PMID 22345606. model.S(1281,1005) curated (PR #222)
- 2 H+ + stearoyl-CoA + dihydroxyacetone phosphate → coenzyme A + acylglycerone phosphate (18:0) in the endoplasmic reticulum membrane. dihydroxyacetone phosphate acyltransferase (18:0), ER membrane (EC 2.3.1.15, 2.3.1.42), encoded by GPT2. PMID 22345606. model.S(1281,1006) curated (PR #222)
- 2 H+ + oleoyl-CoA + dihydroxyacetone phosphate → coenzyme A + acylglycerone phosphate (18:1) in the endoplasmic reticulum membrane. dihydroxyacetone phosphate acyltransferase (18:1), ER membrane (EC 2.3.1.15, 2.3.1.42), encoded by GPT2. PMID 22345606. model.S(1281,1007) curated (PR #222)
- glycerol 3-phosphate [lipid particle] + 2 H+ [endoplasmic reticulum membrane] + palmitoyl-CoA [lipid particle] → coenzyme A [lipid particle] + 1-acyl-sn-glycerol 3-phosphate (16:0) [lipid particle]. glycerol-3-phosphate acyltransferase (16:0), lipid particle (EC 2.3.1.15, 2.3.1.42), encoded by GPT2. PMID 22345606. model.S(1281,1008) curated (PR #222)
- oleoyl-CoA + 1-acyl-sn-glycerol 3-phosphate (16:0) → coenzyme A + phosphatidate (1-16:0, 2-18:1) in the lipid particle. 1-acyl-sn-glycerol-3-phosphate acyltransferase (1-16:0, 2-18:1), lipid particle (EC 2.3.1.51, 3.1.1.3), encoded by SLC1 or TGL4 or TGL5. PMID 22345606.
- glycerol 3-phosphate [lipid particle] + 2 H+ [endoplasmic reticulum membrane] + palmitoleoyl-CoA(4-) [lipid particle] → coenzyme A [lipid particle] + 1-acyl-sn-glycerol 3-phosphate (16:1) [lipid particle]. glycerol-3-phosphate acyltransferase (16:1), lipid particle (EC 2.3.1.15, 2.3.1.42), encoded by GPT2. PMID 22345606. model.S(1281,1009) curated (PR #222)
- oleoyl-CoA + 1-acyl-sn-glycerol 3-phosphate (16:1) → coenzyme A + phosphatidate (1-16:1, 2-18:1) in the lipid particle. 1-acyl-sn-glycerol-3-phosphate acyltransferase (1-16:1, 2-18:1), lipid particle (EC 2.3.1.51, 3.1.1.3), encoded by SLC1 or TGL4 or TGL5. PMID 22345606.
- glycerol 3-phosphate [lipid particle] + 2 H+ [endoplasmic reticulum membrane] + stearoyl-CoA [lipid particle] → coenzyme A [lipid particle] + 1-acyl-sn-glycerol 3-phosphate (18:0) [lipid particle]. glycerol-3-phosphate acyltransferase (18:0), lipid particle (EC 2.3.1.15, 2.3.1.42), encoded by GPT2. PMID 22345606. model.S(1281,1010) curated (PR #222)
- oleoyl-CoA + 1-acyl-sn-glycerol 3-phosphate (18:0) → coenzyme A + phosphatidate (1-18:0, 2-18:1) in the lipid particle. 1-acyl-sn-glycerol-3-phosphate acyltransferase (1-18:0, 2-18:1), lipid particle (EC 2.3.1.51, 3.1.1.3), encoded by SLC1 or TGL4 or TGL5. PMID 22345606.
- glycerol 3-phosphate [lipid particle] + 2 H+ [endoplasmic reticulum membrane] + oleoyl-CoA [lipid particle] → coenzyme A [lipid particle] + 1-acyl-sn-glycerol 3-phosphate (18:1) [lipid particle]. glycerol-3-phosphate acyltransferase (18:1), lipid particle (EC 2.3.1.15, 2.3.1.42), encoded by GPT2. PMID 22345606. model.S(1281,1011) curated (PR #222)
- oleoyl-CoA + 1-acyl-sn-glycerol 3-phosphate (18:1) → coenzyme A + phosphatidate (1-18:1, 2-18:1) in the lipid particle. 1-acyl-sn-glycerol-3-phosphate acyltransferase (1-18:1, 2-18:1), lipid particle (EC 2.3.1.51, 3.1.1.3), encoded by SLC1 or TGL4 or TGL5. PMID 22345606.
- dihydroxyacetone phosphate + 2 H+ + palmitoyl-CoA → coenzyme A + acylglycerone phosphate (16:0) in the lipid particle. dihydroxyacetone phosphate acyltransferase (16:0), lipid particle (EC 2.3.1.15, 2.3.1.42), encoded by GPT2. PMID 22345606. model.S(605,1012) curated (PR #222)
- dihydroxyacetone phosphate + 2 H+ + palmitoleoyl-CoA(4-) → coenzyme A + acylglycerone phosphate (16:1) in the lipid particle. dihydroxyacetone phosphate acyltransferase (16:1), lipid particle (EC 2.3.1.15, 2.3.1.42), encoded by GPT2. PMID 22345606. model.S(605,1013) curated (PR #222)
- dihydroxyacetone phosphate + 2 H+ + stearoyl-CoA → coenzyme A + acylglycerone phosphate (18:0) in the lipid particle. dihydroxyacetone phosphate acyltransferase (18:0), lipid particle (EC 2.3.1.15, 2.3.1.42), encoded by GPT2. PMID 22345606. model.S(605,1014) curated (PR #222)
- dihydroxyacetone phosphate + 2 H+ + oleoyl-CoA → coenzyme A + acylglycerone phosphate (18:1) in the lipid particle. dihydroxyacetone phosphate acyltransferase (18:1), lipid particle (EC 2.3.1.15, 2.3.1.42), encoded by GPT2. PMID 22345606. model.S(605,1015) curated (PR #222)
- H2O + 1-acyl-sn-glycerol 3-phosphate (16:0) → phosphate + 2 H+ + 1-monoglyceride (16:0) in the vacuolar membrane. lysoPA phosphatase (16:0), vacuolar membrane (EC 3.1.3.4, 3.1.3.81), encoded by DPP1. PMID 22345606. model.S(1658,1918) curated (PR #222)
- H2O + 1-acyl-sn-glycerol 3-phosphate (16:1) → phosphate + 2 H+ + 1-monoglyceride (16:1) in the vacuolar membrane. lysoPA phosphatase (16:1), vacuolar membrane (EC 3.1.3.4, 3.1.3.81), encoded by DPP1. PMID 22345606. model.S(1658,1919) curated (PR #222)
- H2O + 1-acyl-sn-glycerol 3-phosphate (18:0) → phosphate + 2 H+ + 1-monoglyceride (18:0) in the vacuolar membrane. lysoPA phosphatase (18:0), vacuolar membrane (EC 3.1.3.4, 3.1.3.81), encoded by DPP1. PMID 22345606. model.S(1658,1920) curated (PR #222)
- H2O + 1-acyl-sn-glycerol 3-phosphate (18:1) → phosphate + 2 H+ + 1-monoglyceride (18:1) in the vacuolar membrane. lysoPA phosphatase (18:1), vacuolar membrane (EC 3.1.3.4, 3.1.3.81), encoded by DPP1. PMID 22345606. model.S(1658,1921) curated (PR #222)
- H2O + 1-acyl-sn-glycerol 3-phosphate (16:0) → phosphate + 2 H+ + 1-monoglyceride (16:0) in the Golgi membrane. lysoPA phosphatase (16:0), Golgi membrane (EC 3.1.3.-, 3.1.3.4), encoded by LPP1. PMID 22345606. model.S(1640,1922) curated (PR #222)
- H2O + 1-acyl-sn-glycerol 3-phosphate (16:1) → phosphate + 2 H+ + 1-monoglyceride (16:1) in the Golgi membrane. lysoPA phosphatase (16:1), Golgi membrane (EC 3.1.3.-, 3.1.3.4), encoded by LPP1. PMID 22345606. model.S(1640,1923) curated (PR #222)
- H2O + 1-acyl-sn-glycerol 3-phosphate (18:0) → phosphate + 2 H+ + 1-monoglyceride (18:0) in the Golgi membrane. lysoPA phosphatase (18:0), Golgi membrane (EC 3.1.3.-, 3.1.3.4), encoded by LPP1. PMID 22345606. model.S(1640,1924) curated (PR #222)
- H2O + 1-acyl-sn-glycerol 3-phosphate (18:1) → phosphate + 2 H+ + 1-monoglyceride (18:1) in the Golgi membrane. lysoPA phosphatase (18:1), Golgi membrane (EC 3.1.3.-, 3.1.3.4), encoded by LPP1. PMID 22345606. model.S(1640,1925) curated (PR #222)
- H2O + phosphatidylcholine (1-16:0, 2-16:1) → H+ + palmitoleate + 1-acylglycerophosphocholine (16:0) in the lipid particle. PC phospholipase A2 (1-16:0, 2-16:1), lipid particle (EC 3.1.1.3), encoded by TGL4. PMID 22345606.
- H2O + phosphatidylcholine (1-16:1, 2-16:1) → H+ + palmitoleate + 1-acylglycerophosphocholine (16:1) in the lipid particle. PC phospholipase A2 (1-16:1, 2-16:1), lipid particle (EC 3.1.1.3), encoded by TGL4. PMID 22345606.
- H2O + phosphatidylcholine (1-18:0, 2-16:1) → H+ + palmitoleate + 1-acylglycerophosphocholine (18:0) in the lipid particle. PC phospholipase A2 (1-18:0, 2-16:1), lipid particle (EC 3.1.1.3), encoded by TGL4. PMID 22345606.
- H2O + phosphatidylcholine (1-18:1, 2-16:1) → H+ + palmitoleate + 1-acylglycerophosphocholine (18:1) in the lipid particle. PC phospholipase A2 (1-18:1, 2-16:1), lipid particle (EC 3.1.1.3), encoded by TGL4. PMID 22345606.
- H2O + phosphatidylcholine (1-16:0, 2-18:1) → H+ + oleate + 1-acylglycerophosphocholine (16:0) in the lipid particle. PC phospholipase A2 (1-16:0, 2-18:1), lipid particle (EC 3.1.1.3), encoded by TGL4. PMID 22345606.
- H2O + phosphatidylcholine (1-16:1, 2-18:1) → H+ + oleate + 1-acylglycerophosphocholine (16:1) in the lipid particle. PC phospholipase A2 (1-16:1, 2-18:1), lipid particle (EC 3.1.1.3), encoded by TGL4. PMID 22345606.
- H2O + phosphatidylcholine (1-18:0, 2-18:1) → H+ + oleate + 1-acylglycerophosphocholine (18:0) in the lipid particle. PC phospholipase A2 (1-18:0, 2-18:1), lipid particle (EC 3.1.1.3), encoded by TGL4. PMID 22345606.
- H2O + phosphatidylcholine (1-18:1, 2-18:1) → H+ + oleate + 1-acylglycerophosphocholine (18:1) in the lipid particle. PC phospholipase A2 (1-18:1, 2-18:1), lipid particle (EC 3.1.1.3), encoded by TGL4. PMID 22345606.
- H2O + phosphatidylethanolamine (1-16:0, 2-16:1) → H+ + palmitoleate + 1-acylglycerophosphoethanolamine (16:0) in the lipid particle. PE phospholipase A2 (1-16:0, 2-16:1), lipid particle (EC 3.1.1.3), encoded by TGL4. PMID 22345606.
- oleoyl-CoA + 1-acylglycerophosphoethanolamine (16:0) → coenzyme A + phosphatidylethanolamine (1-16:0, 2-18:1) in the lipid particle. lysoPE (1-16:0) oleoyl-CoA acyltransferase, lipid particle (EC 3.1.1.3), encoded by TGL3. PMID 20016004.
- H2O + phosphatidylethanolamine (1-16:0, 2-18:1) → H+ + oleate + 1-acylglycerophosphoethanolamine (16:0) in the lipid particle. PE phospholipase A2 (1-16:0, 2-18:1), lipid particle (EC 3.1.1.3), encoded by TGL4. PMID 22345606.
- H2O + phosphatidylethanolamine (1-16:1, 2-16:1) → H+ + palmitoleate + 1-acylglycerophosphoethanolamine (16:1) in the lipid particle. PE phospholipase A2 (1-16:1, 2-16:1), lipid particle (EC 3.1.1.3), encoded by TGL4. PMID 22345606.
- oleoyl-CoA + 1-acylglycerophosphoethanolamine (16:1) → coenzyme A + phosphatidylethanolamine (1-16:1, 2-18:1) in the lipid particle. lysoPE (1-16:1) oleoyl-CoA acyltransferase, lipid particle (EC 3.1.1.3), encoded by TGL3. PMID 20016004.

Subsystem: Glycerolipid metabolism